Citric Acid Cycle in Limosilactobacillus reuteri
Subsystem of Lreu_LR18 (Lactobacillus_reuteri_MM41A_GEM), a genome-scale metabolic model of Limosilactobacillus reuteri. It holds 9 reactions and 23 genes.
The model file names no subsystems; reactions are grouped by the subsystem or pathway that their identifiers have in BiGG, VMH, KEGG or MetaCyc, so a group may be only a fragment of its pathway.

reaction | equation | compartment | EC | gene rule | PMID
CITL: Citrate lyase | Citrate → Acetate + Oxaloacetate | cytosol | 4.1.3.6 | (b0614_missing and DKZ26_06465 and b0617_missing and DKZ26_06460) or (DKZ26_06470 and DKZ26_06450 and DKZ26_06455 and DKZ26_06460 and DKZ26_06465 and lp_1114_missing) | -
MDH: malate dehydrogenase | L-Malate + NAD+ ⇌ H+ + NADH + Oxaloacetate | cytosol | 1.1.1.299, 1.1.1.37 | DKZ26_00485 | -
ICDHyr: isocitrate dehydrogenase (NADP) | Isocitrate + NADP+ ⇌ 2-Oxoglutarate + CO2 + NADPH | cytosol | 1.1.1.42 | DKZ26_01865 | -
AKGDH: 2-Oxogluterate dehydrogenase | 2-Oxoglutarate + CoA + NAD+ → CO2 + NADH + Succinyl-CoA | cytosol | 1.2.1.52, 1.2.4.2, 1.8.1.4, 2.3.1.61 | DKZ26_02010 and b0727_missing and b0726_missing | -
FRD: fumarate reductase | Fumarate + Menaquinol 7 → Menaquinone 7 + Succinate | cytosol | 1.3.5.1 | DKZ26_06425 and DKZ26_09115 and DKZ26_04450 and DKZ26_09110 | -
SUCD1: Succinate dehydrogenase | FAD + Succinate ⇌ FADH2 + Fumarate | cytosol | 1.3.5.1 | DKZ26_09110 | -
FRD2: Fumarate reductase | Fumarate + Menaquinol 8 → Menaquinone 8 + Succinate | cytosol | - | b4153_missing and b4152_missing and b4151_missing and DKZ26_06425 | -
FRD3: Fumarate reductase | 2-Demethylmenaquinol 8 + Fumarate → 2-Demethylmenaquinone 8 + Succinate | cytosol | 1.3.99.1 | b4153_missing and b4152_missing and b4151_missing and DKZ26_06425 | -
FUM: Fumarase | Fumarate + H2O ⇌ L-Malate | cytosol | 4.2.1.2 | b4122_missing or b1612_missing or DKZ26_06420 | -